formaldehyde oxidation II (glutathione-dependent) in an organism or community that the file does not name
Subsystem of 0_base (AuReMe/MeneVal), a genome-scale metabolic model of an organism or community that the file does not name. It holds 3 reactions and 3 genes.
The model file names no subsystems; reactions are grouped by the subsystem or pathway that their identifiers have in BiGG, VMH, KEGG or MetaCyc, so a group may be only a fragment of its pathway.

1. S-(hydroxymethyl)glutathione synthase (RXN-2961)
   formaldehyde + glutathione -> S-(hydroxymethyl)glutathione  (cytosol)

2. S-(hydroxymethyl)glutathione dehydrogenase (RXN-2962)
   S-(hydroxymethyl)glutathione + NAD(P)+ -> S-formylglutathione + NAD(P)H + H+  (cytosol)
   Genes: c0465

3. S-Formylglutathione hydrolase (S-FORMYLGLUTATHIONE-HYDROLASE-RXN)
   H2O + S-formylglutathione -> H+ + formate + glutathione  (cytosol)
   Genes: (c0464) or (c2689)